Nitrogen metabolism in Desulforapulum autotrophicum HRM2
Subsystem of KBase model GCF_000020365.1, a genome-scale metabolic model of Desulforapulum autotrophicum HRM2. It holds 4 reactions and 6 genes.
The model file names no subsystems; reactions are grouped by the subsystem or pathway that their identifiers have in BiGG, VMH, KEGG or MetaCyc, so a group may be only a fragment of its pathway.

1. ammonium-hydroxide:NADP+ oxidoreductase, EC 1.6.6.-, 1.7.1.15, 1.7.1.4
   3 NADH + 5 H+ + Nitrite → 2 H2O + 3 NAD + NH3  (cytosol)
   Genes: HRM2_RS21410 or HRM2_RS21405

2. carbonate hydro-lyase (carbon-dioxide-forming), EC 4.2.1.1
   H+ + H2CO3 ⇌ H2O + CO2  (cytosol)
   Genes: HRM2_RS21105

3. reduced ferredoxin:dinitrogen oxidoreductase (ATP-hydrolysing), EC 1.18.6.1
   16 H2O + 16 ATP + N2 + 8 Reducedferredoxin ⇌ 16 ADP + 16 Phosphate + 2 NH3 + 6 H+ + 8 Oxidizedferredoxin + H2  (cytosol)
   Genes: HRM2_RS04775 or HRM2_RS04780 or HRM2_RS04760

4. Nitrite reductase (NAD(P)H), EC 1.7.1.4
   3 NADPH + 5 H+ + Nitrite → 2 H2O + 3 NADP + NH3  (cytosol)
   Genes: HRM2_RS21410 or HRM2_RS21405

Genes: HRM2_RS21410, HRM2_RS21405, HRM2_RS21105, HRM2_RS04775, HRM2_RS04780, HRM2_RS04760